A KEGG organism pathway
Organism: Streptomyces roseicoloratus (Prokaryotes > Bacteria > Actinomycetota > Streptomyces) (part 1 of 2)
Derived from the reference map by orthology, which does not show that the pathway is active here.

Reaction sequence 1
1) D-Fructose 6-phosphate + D-Glyceraldehyde 3-phosphate <=> D-Erythrose 4-phosphate + D-Xylulose 5-phosphate (R01067, EC 2.2.1.1). Catalysed by transketolase: RGF97_02755, RGF97_02760, RGF97_03300, RGF97_22085, RGF97_22090, tkt (RGF97_26515).
2) D-Erythrose 4-phosphate + D-Fructose 6-phosphate <=> Sedoheptulose 7-phosphate + D-Glyceraldehyde 3-phosphate. Sedoheptulose 7-phosphate + D-Glyceraldehyde 3-phosphate <=> D-Erythrose 4-phosphate + D-Fructose 6-phosphate (R08575, EC 2.2.1.2). Catalysed by transaldolase: tal (RGF97_26510).
3) Sedoheptulose 7-phosphate + D-Glyceraldehyde 3-phosphate <=> D-Ribose 5-phosphate + D-Xylulose 5-phosphate (R01641, EC 2.2.1.1). Catalysed by transketolase: RGF97_02755, RGF97_02760, RGF97_03300, RGF97_22085, RGF97_22090, tkt.
4) D-Xylulose 5-phosphate <=> D-Ribulose 5-phosphate. D-Ribulose 5-phosphate <=> D-Xylulose 5-phosphate (R01529, EC 5.1.3.1). Catalysed by ribulose-phosphate 3-epimerase: rpe (RGF97_28745).
5) D-Ribulose 5-phosphate <=> D-Ribose 5-phosphate. D-Ribose 5-phosphate <=> D-Ribulose 5-phosphate (R01056, EC 5.3.1.6). Catalysed by ribose 5-phosphate isomerase B: RGF97_22790.

Reaction sequence 2
1) Sulfate <=> Adenylyl sulfate. ATP + Sulfate <=> Diphosphate + Adenylyl sulfate (R00529, EC 2.7.7.4). Catalysed by sulfate adenylyltransferase subunit 1: RGF97_05440; sulfate adenylyltransferase subunit 2: cysD (RGF97_02785), cysD (RGF97_05435), cysD (RGF97_22015).
2) Adenylyl sulfate <=> 3'-Phosphoadenylyl sulfate. ATP + Adenylyl sulfate <=> ADP + 3'-Phosphoadenylyl sulfate (R00509, EC 2.7.1.25). Catalysed by adenylylsulfate kinase: cysC (RGF97_05430), cysC (RGF97_22020).
3) 3'-Phosphoadenylyl sulfate <=> Sulfite. Thioredoxin + 3'-Phosphoadenylyl sulfate <=> Thioredoxin disulfide + Sulfite + Adenosine 3',5'-bisphosphate (R02021, EC 1.8.4.8). Catalysed by phosphoadenosine phosphosulfate reductase: RGF97_05425.
4) Sulfite <=> Hydrogen sulfide. Hydrogen sulfide + 6 Oxidized ferredoxin + 3 H2O <=> Sulfite + 6 Reduced ferredoxin + 6 H+ (R00859, EC 1.8.7.1). Catalysed by sulfite reductase (ferredoxin): RGF97_05415.

Reaction sequence 3
1) Acetyl-CoA <=> Acetyl phosphate. Acetyl-CoA + Orthophosphate <=> CoA + Acetyl phosphate (R00230, EC 2.3.1.8). Catalysed by phosphate acetyltransferase: pta (RGF97_09105).
2) Acetyl phosphate <=> Acetate. ATP + Acetate <=> ADP + Acetyl phosphate (R00315, EC 2.7.2.1). Catalysed by acetate kinase: RGF97_09110.

Reaction sequence 4
1) Phosphoenolpyruvate + CO2 <=> Oxaloacetate. Orthophosphate + Oxaloacetate <=> H2O + Phosphoenolpyruvate + CO2 (R00345, EC 4.1.1.31). Catalysed by phosphoenolpyruvate carboxylase: ppc (RGF97_19885).
2) Oxaloacetate <=> (S)-Malate. (S)-Malate + NAD+ <=> Oxaloacetate + NADH + H+ (R00342, EC 1.1.1.37). Catalysed by malate dehydrogenase: RGF97_12025.

Reaction sequence 5 (genes listed for only part of it)
1) Acetyl-CoA <=> Pyruvate. 2 Reduced ferredoxin + Acetyl-CoA + CO2 + 2 H+ <=> 2 Oxidized ferredoxin + Pyruvate + CoA (R01196, EC 1.2.7.11). Catalysed by 2-oxoglutarate/2-oxoacid ferredoxin oxidoreductase subunit beta: RGF97_13000.
2) Pyruvate <=> Phosphoenolpyruvate. ATP + Pyruvate + H2O <=> AMP + Phosphoenolpyruvate + Orthophosphate (R00199, EC 2.7.9.2). Catalysed by pyruvate, water dikinase: ppsA (RGF97_31605). Alternatively: ATP + Pyruvate + Orthophosphate <=> AMP + Phosphoenolpyruvate + Diphosphate (R00206, EC 2.7.9.1). Catalysed by pyruvate, orthophosphate dikinase: ppdK (RGF97_23470).
3) Phosphoenolpyruvate <=> Oxaloacetate. Reaction R00345 (ppc), as in step 1 of reaction sequence 4.
4) Oxaloacetate <=> (S)-Malate. Reaction R00342 (RGF97_12025), as in step 2 of reaction sequence 4.
5) (S)-Malate <=> Fumarate. (S)-Malate <=> Fumarate + H2O (R01082, EC 4.2.1.2). Catalysed by fumarate hydratase, class I: RGF97_10925; fumarate hydratase, class II: RGF97_11010.
6) Fumarate <=> Succinate. Quinone + Succinate <=> Hydroquinone + Fumarate (R02164, EC 1.3.5.1). Catalysed by succinate dehydrogenase flavoprotein subunit: RGF97_10715, sdhA (RGF97_11885); succinate dehydrogenase iron-sulfur subunit: RGF97_02215, RGF97_10720, RGF97_11890; succinate dehydrogenase cytochrome b subunit: RGF97_02225, sdhC (RGF97_11875); succinate dehydrogenase membrane anchor subunit: RGF97_11880.
7) Succinate <=> Succinyl-CoA. ATP + Succinate + CoA <=> ADP + Orthophosphate + Succinyl-CoA (R00405, EC 6.2.1.5). Catalysed by succinyl-CoA synthetase alpha subunit: sucD (RGF97_12080).
8) Succinyl-CoA <=> 2-Oxoglutarate. 2 Reduced ferredoxin + Succinyl-CoA + CO2 + 2 H+ <=> 2 Oxidized ferredoxin + 2-Oxoglutarate + CoA (R01197, EC 1.2.7.11, 1.2.7.3). Catalysed by 2-oxoglutarate/2-oxoacid ferredoxin oxidoreductase subunit beta: RGF97_13000.
9) 2-Oxoglutarate <=> Isocitrate. Isocitrate + NADP+ <=> 2-Oxoglutarate + CO2 + NADPH + H+ (R00267, EC 1.1.1.42). Catalysed by isocitrate dehydrogenase: RGF97_31195.
10) Isocitrate <=> cis-Aconitate. Isocitrate <=> cis-Aconitate + H2O (R01900, EC 4.2.1.3). Catalysed by aconitate hydratase A / 2-methylisocitrate dehydratase: acnA (RGF97_05890).
11) cis-Aconitate <=> Citrate. Citrate <=> cis-Aconitate + H2O (R01325, EC 4.2.1.3). Catalysed by aconitate hydratase A / 2-methylisocitrate dehydratase: acnA.
12) Citrate <=> (3S)-Citryl-CoA. Reaction R01322. No gene is listed for this step.
13) (3S)-Citryl-CoA <=> Oxaloacetate + Acetyl-CoA. Reaction R00354. No gene is listed for this step.

Reaction sequence 6 (genes listed for only part of it)
1) CO2 + D-Ribulose 1,5-bisphosphate <=> 3-Phospho-D-glycerate. Reaction R00024. No gene is listed for this step.
2) 3-Phospho-D-glycerate <=> 3-Phospho-D-glyceroyl phosphate. ATP + 3-Phospho-D-glycerate <=> ADP + 3-Phospho-D-glyceroyl phosphate (R01512, EC 2.7.2.3). Catalysed by phosphoglycerate kinase: RGF97_26425.
3) 3-Phospho-D-glyceroyl phosphate <=> D-Glyceraldehyde 3-phosphate. D-Glyceraldehyde 3-phosphate + Orthophosphate + NAD+ <=> 3-Phospho-D-glyceroyl phosphate + NADH + H+ (R01061, EC 1.2.1.12). Catalysed by glyceraldehyde 3-phosphate dehydrogenase (phosphorylating): RGF97_05115, gap (RGF97_26420).
4) D-Glyceraldehyde 3-phosphate <=> Glycerone phosphate (R01015, EC 5.3.1.1). Catalysed by triosephosphate isomerase (TIM): tpiA (RGF97_26430).
5) D-Glyceraldehyde 3-phosphate + Glycerone phosphate <=> D-Fructose 1,6-bisphosphate. D-Fructose 1,6-bisphosphate <=> Glycerone phosphate + D-Glyceraldehyde 3-phosphate (R01068, EC 4.1.2.13). Catalysed by fructose-bisphosphate aldolase, class II: fbaA (RGF97_17495).
6) D-Fructose 1,6-bisphosphate <=> D-Fructose 6-phosphate. D-Fructose 1,6-bisphosphate + H2O <=> D-Fructose 6-phosphate + Orthophosphate (R00762, EC 3.1.3.11). Catalysed by fructose-1,6-bisphosphatase II: glpX (RGF97_10910).
7) D-Fructose 6-phosphate + D-Glyceraldehyde 3-phosphate <=> D-Erythrose 4-phosphate + D-Xylulose 5-phosphate. Reaction R01067 (RGF97_02755, RGF97_02760, RGF97_03300, RGF97_22085, RGF97_22090, tkt), as in step 1 of reaction sequence 1.
8) D-Erythrose 4-phosphate + Glycerone phosphate <=> Sedoheptulose 1,7-bisphosphate. Sedoheptulose 1,7-bisphosphate <=> Glycerone phosphate + D-Erythrose 4-phosphate (R01829, EC 4.1.2.13). Catalysed by fructose-bisphosphate aldolase, class II: fbaA.
9) From the product of step 7: D-Erythrose 4-phosphate + D-Fructose 6-phosphate <=> Sedoheptulose 7-phosphate + D-Glyceraldehyde 3-phosphate. Reaction R08575 (tal), as in step 2 of reaction sequence 1.
10) From the product of step 8: Sedoheptulose 1,7-bisphosphate <=> Sedoheptulose 7-phosphate. Reaction R01845. No gene is listed for this step.
11) Sedoheptulose 7-phosphate + D-Glyceraldehyde 3-phosphate <=> D-Ribose 5-phosphate + D-Xylulose 5-phosphate. Reaction R01641 (RGF97_02755, RGF97_02760, RGF97_03300, RGF97_22085, RGF97_22090, tkt), as in step 3 of reaction sequence 1.
12) D-Ribose 5-phosphate <=> D-Ribulose 5-phosphate. Reaction R01056 (RGF97_22790), as in step 5 of reaction sequence 1.
13) From the product of step 11: D-Xylulose 5-phosphate <=> D-Ribulose 5-phosphate. Reaction R01529 (rpe), as in step 4 of reaction sequence 1.
14) D-Ribulose 5-phosphate <=> D-Ribulose 1,5-bisphosphate. Reaction R01523. No gene is listed for this step.

Reaction sequence 7 (genes listed for only part of it)
1) beta-D-Glucose 6-phosphate <=> D-Glucono-1,5-lactone 6-phosphate. Reaction R02736 or R10907. No gene is listed for this step.
2) D-Glucono-1,5-lactone 6-phosphate <=> 6-Phospho-D-gluconate. D-Glucono-1,5-lactone 6-phosphate + H2O <=> 6-Phospho-D-gluconate (R02035, EC 3.1.1.31). Catalysed by 6-phosphogluconolactonase: pgl (RGF97_26495).
3) 6-Phospho-D-gluconate <=> D-Ribulose 5-phosphate. 6-Phospho-D-gluconate + NADP+ <=> D-Ribulose 5-phosphate + CO2 + NADPH + H+ (R01528, EC 1.1.1.44). Catalysed by 6-phosphogluconate dehydrogenase: gnd (RGF97_16310). Alternatively: 6-Phospho-D-gluconate + NAD+ <=> D-Ribulose 5-phosphate + CO2 + NADH + H+ (R10221, EC 1.1.1.343). Catalysed by 6-phosphogluconate dehydrogenase: gnd.
4) D-Ribulose 5-phosphate <=> D-Xylulose 5-phosphate. Reaction R01529 (rpe), as in step 4 of reaction sequence 1.
5) From the product of step 3: D-Ribulose 5-phosphate <=> D-Ribose 5-phosphate. Reaction R01056 (RGF97_22790), as in step 5 of reaction sequence 1.
6) D-Ribose 5-phosphate + D-Xylulose 5-phosphate <=> Sedoheptulose 7-phosphate + D-Glyceraldehyde 3-phosphate. Reaction R01641 (RGF97_02755, RGF97_02760, RGF97_03300, RGF97_22085, RGF97_22090, tkt), as in step 3 of reaction sequence 1.
7) Sedoheptulose 7-phosphate + D-Glyceraldehyde 3-phosphate <=> D-Erythrose 4-phosphate + D-Fructose 6-phosphate. Reaction R08575 (tal), as in step 2 of reaction sequence 1.
8) D-Erythrose 4-phosphate + D-Xylulose 5-phosphate <=> D-Fructose 6-phosphate + D-Glyceraldehyde 3-phosphate. Reaction R01067 (RGF97_02755, RGF97_02760, RGF97_03300, RGF97_22085, RGF97_22090, tkt), as in step 1 of reaction sequence 1.
9) D-Fructose 6-phosphate <=> alpha-D-Glucose 6-phosphate. alpha-D-Glucose 6-phosphate <=> D-Fructose 6-phosphate (R13199, EC 5.3.1.9). Catalysed by glucose-6-phosphate isomerase: pgi (RGF97_26480).
10) alpha-D-Glucose 6-phosphate <=> beta-D-Glucose 6-phosphate (R02739, EC 5.3.1.9). Catalysed by glucose-6-phosphate isomerase: pgi.

Reaction sequence 8 (genes listed for only part of it)
1) L-Lysine <=> 5-Aminopentanamide. L-Lysine + Oxygen <=> 5-Aminopentanamide + CO2 + H2O (R00449, EC 1.13.12.2). Catalysed by lysine 2-monooxygenase: RGF97_28795.
2) 5-Aminopentanamide <=> 5-Aminopentanoate. 5-Aminopentanamide + H2O <=> 5-Aminopentanoate + Ammonia (R02273, EC 3.5.1.30). Catalysed by 5-aminopentanamidase: RGF97_28790.
3) 5-Aminopentanoate <=> 5-Oxopentanoate. 5-Aminopentanoate + 2-Oxoglutarate <=> 5-Oxopentanoate + L-Glutamate (R02274, EC 2.6.1.48). Catalysed by 4-aminobutyrate aminotransferase / (S)-3-amino-2-methylpropionate transaminase / 5-aminovalerate transaminase: gabT (RGF97_07955).
4) 5-Oxopentanoate <=> Glutarate. 5-Oxopentanoate + NAD+ + H2O <=> Glutarate + NADH + H+ (R02401, EC 1.2.1.20). Catalysed by succinate-semialdehyde dehydrogenase / glutarate-semialdehyde dehydrogenase: RGF97_06775, RGF97_12195, RGF97_31420.
5) Glutarate + 2-Oxoglutarate <=> (S)-2-Hydroxyglutarate + Succinate. Reaction R12216. No gene is listed for this step.
6) (S)-2-Hydroxyglutarate <=> 2-Oxoglutarate. (S)-2-Hydroxyglutarate + Quinone <=> 2-Oxoglutarate + Hydroquinone (R12217, EC 1.1.5.13). Catalysed by (S)-2-hydroxyglutarate dehydrogenase: lhgO (RGF97_15105).
7) From the product of step 4: Glutarate <=> Glutaryl-CoA. Reaction R13035. No gene is listed for this step.
8) Glutaryl-CoA <=> Crotonoyl-CoA. Glutaryl-CoA + Electron-transferring flavoprotein <=> Crotonoyl-CoA + Reduced electron-transferring flavoprotein + CO2 (R02488, EC 1.3.8.6). Catalysed by glutaryl-CoA dehydrogenase: RGF97_31360.
9) Crotonoyl-CoA <=> (S)-3-Hydroxybutanoyl-CoA. (S)-3-Hydroxybutanoyl-CoA <=> Crotonoyl-CoA + H2O (R03026, EC 4.2.1.17). Catalysed by enoyl-CoA hydratase: RGF97_08985; 3-hydroxyacyl-CoA dehydrogenase / enoyl-CoA hydratase / 3-hydroxybutyryl-CoA epimerase: RGF97_03795.
10) (S)-3-Hydroxybutanoyl-CoA <=> Acetoacetyl-CoA. (S)-3-Hydroxybutanoyl-CoA + NAD+ <=> Acetoacetyl-CoA + NADH + H+ (R01975, EC 1.1.1.35). Catalysed by 3-hydroxyacyl-CoA dehydrogenase / enoyl-CoA hydratase / 3-hydroxybutyryl-CoA epimerase: RGF97_03795.
11) Acetoacetyl-CoA <=> Acetyl-CoA. 2 Acetyl-CoA <=> CoA + Acetoacetyl-CoA (R00238, EC 2.3.1.16, 2.3.1.9). Catalysed by acetyl-CoA C-acetyltransferase: RGF97_03800, RGF97_09260, RGF97_20180, RGF97_31895; acetyl-CoA acyltransferase: RGF97_05825, RGF97_24085, RGF97_24260, RGF97_29495.

Reaction sequence 9 (genes listed for only part of it)
1) Oxaloacetate + Acetyl-CoA <=> Citrate. Citrate + CoA <=> Acetyl-CoA + H2O + Oxaloacetate (R00351, EC 2.3.3.1). Catalysed by citrate synthase: RGF97_13850, RGF97_21805.
2) Citrate <=> cis-Aconitate. Reaction R01325 (acnA), as in step 11 of reaction sequence 5.
3) cis-Aconitate <=> Isocitrate. Reaction R01900 (acnA), as in step 10 of reaction sequence 5.
4) Isocitrate <=> Oxalosuccinate. Isocitrate + NADP+ <=> Oxalosuccinate + NADPH + H+ (R01899, EC 1.1.1.42). Catalysed by isocitrate dehydrogenase: RGF97_31195.
5) Oxalosuccinate <=> 2-Oxoglutarate. Oxalosuccinate <=> 2-Oxoglutarate + CO2 (R00268, EC 1.1.1.42). Catalysed by isocitrate dehydrogenase: RGF97_31195.
6) 2-Oxoglutarate <=> L-Glutamate. L-Glutamate + NADP+ + H2O <=> 2-Oxoglutarate + Ammonia + NADPH + H+ (R00248, EC 1.4.1.13, 1.4.1.3). Catalysed by glutamate dehydrogenase (NAD(P)+): RGF97_02020; glutamate synthase (NADPH) large chain: gltB (RGF97_25910); glutamate synthase (NADPH) small chain: RGF97_25915.
7) L-Glutamate <=> L-threo-3-Methylaspartate. L-threo-3-Methylaspartate <=> L-Glutamate (R00262, EC 5.4.99.1). Catalysed by methylaspartate mutase sigma subunit: RGF97_05160, RGF97_32530; methylaspartate mutase epsilon subunit: RGF97_05155.
8) L-threo-3-Methylaspartate <=> Mesaconate. Reaction R03696. No gene is listed for this step.
9) Mesaconate <=> 2-Methylfumaryl-CoA. Reaction R10904. No gene is listed for this step.
10) 2-Methylfumaryl-CoA <=> L-erythro-3-Methylmalyl-CoA. Reaction R05076. No gene is listed for this step.
11) L-erythro-3-Methylmalyl-CoA <=> Glyoxylate. Reaction R00934. No gene is listed for this step.
12) Glyoxylate + Acetyl-CoA <=> L-Malyl-CoA. Reaction R00473. No gene is listed for this step.
13) L-Malyl-CoA <=> (S)-Malate. Reaction R10612. No gene is listed for this step.
14) (S)-Malate <=> Oxaloacetate. Reaction R00342 (RGF97_12025), as in step 2 of reaction sequence 4.

Reaction sequence 10 (genes listed for only part of it)
1) Phenylacetic acid <=> Phenylacetyl-CoA. ATP + Phenylacetic acid + CoA <=> AMP + Diphosphate + Phenylacetyl-CoA (R02539, EC 6.2.1.30). Catalysed by phenylacetate-CoA ligase: RGF97_31835.
2) Phenylacetyl-CoA <=> 2-(1,2-Epoxy-1,2-dihydrophenyl)acetyl-CoA. Phenylacetyl-CoA + Oxygen + NADPH + H+ <=> 2-(1,2-Epoxy-1,2-dihydrophenyl)acetyl-CoA + H2O + NADP+ (R09838, EC 1.14.13.149). Catalysed by ring-1,2-phenylacetyl-CoA epoxidase subunit PaaA: paaA (RGF97_16530); ring-1,2-phenylacetyl-CoA epoxidase subunit PaaB: paaB (RGF97_16525); ring-1,2-phenylacetyl-CoA epoxidase subunit PaaC: paaC (RGF97_16520); ring-1,2-phenylacetyl-CoA epoxidase subunit PaaD: paaD (RGF97_16515).
3) 2-(1,2-Epoxy-1,2-dihydrophenyl)acetyl-CoA <=> 2-Oxepin-2(3H)-ylideneacetyl-CoA (R09837, EC 5.3.3.18). Catalysed by 2-(1,2-epoxy-1,2-dihydrophenyl)acetyl-CoA isomerase: RGF97_13405.
4) 2-Oxepin-2(3H)-ylideneacetyl-CoA <=> 3-Oxo-5,6-dehydrosuberyl-CoA semialdehyde. Reaction R09836. No gene is listed for this step.
5) 3-Oxo-5,6-dehydrosuberyl-CoA semialdehyde <=> 3-Oxo-5,6-dehydrosuberyl-CoA. Reaction R09820. No gene is listed for this step.
6) 3-Oxo-5,6-dehydrosuberyl-CoA <=> 5-Carboxy-2-pentenoyl-CoA. 3-Oxo-5,6-dehydrosuberyl-CoA + CoA <=> 5-Carboxy-2-pentenoyl-CoA + Acetyl-CoA (R09839, EC 2.3.1.223). Catalysed by 2-(1,2-epoxy-1,2-dihydrophenyl)acetyl-CoA isomerase: RGF97_13405.
7) 5-Carboxy-2-pentenoyl-CoA <=> (3S)-3-Hydroxyadipyl-CoA. 5-Carboxy-2-pentenoyl-CoA + H2O <=> (3S)-3-Hydroxyadipyl-CoA (R06942, EC 4.2.1.17). Catalysed by enoyl-CoA hydratase: RGF97_08985; 3-hydroxyacyl-CoA dehydrogenase / enoyl-CoA hydratase / 3-hydroxybutyryl-CoA epimerase: RGF97_03795.
8) (3S)-3-Hydroxyadipyl-CoA <=> 3-Oxoadipyl-CoA. (3S)-3-Hydroxyadipyl-CoA + NAD+ <=> 3-Oxoadipyl-CoA + NADH + H+ (R06941, EC 1.1.1.157, 1.1.1.35). Catalysed by 3-hydroxybutyryl-CoA dehydrogenase: RGF97_04300, RGF97_09330, RGF97_16555, RGF97_28095; 3-hydroxyacyl-CoA dehydrogenase / enoyl-CoA hydratase / 3-hydroxybutyryl-CoA epimerase: RGF97_03795.
9) 3-Oxoadipyl-CoA <=> Succinyl-CoA. Succinyl-CoA + Acetyl-CoA <=> CoA + 3-Oxoadipyl-CoA (R00829, EC 2.3.1.16). Catalysed by acetyl-CoA acyltransferase: RGF97_05825, RGF97_24085, RGF97_24260, RGF97_29495.

Reaction sequence 11 (genes listed for only part of it)
1) L-Aspartate <=> 4-Phospho-L-aspartate. Reaction R00480. No gene is listed for this step.
2) 4-Phospho-L-aspartate <=> L-Aspartate 4-semialdehyde. L-Aspartate 4-semialdehyde + Orthophosphate + NADP+ <=> 4-Phospho-L-aspartate + NADPH + H+ (R02291, EC 1.2.1.11). Catalysed by aspartate-semialdehyde dehydrogenase: RGF97_17655.
3) L-Aspartate 4-semialdehyde <=> L-2,4-Diaminobutanoate. L-Glutamate + L-Aspartate 4-semialdehyde <=> 2-Oxoglutarate + L-2,4-Diaminobutanoate (R06977, EC 2.6.1.76). Catalysed by diaminobutyrate-2-oxoglutarate transaminase: RGF97_07325, ectB (RGF97_32850).
4) L-2,4-Diaminobutanoate <=> N(gamma)-Acetyldiaminobutyrate. L-2,4-Diaminobutanoate + Acetyl-CoA <=> N(gamma)-Acetyldiaminobutyrate + CoA (R06978, EC 2.3.1.178). Catalysed by L-2,4-diaminobutyric acid acetyltransferase: ectA (RGF97_32855).
5) N(gamma)-Acetyldiaminobutyrate <=> Ectoine. N(gamma)-Acetyldiaminobutyrate <=> H2O + Ectoine (R06979, EC 4.2.1.108). Catalysed by L-ectoine synthase: RGF97_13750, RGF97_32845.

Reaction sequence 12
1) Nitrate <=> Nitrite. Nitrite + Acceptor + H2O <=> Nitrate + Reduced acceptor (R00798, EC 1.7.99.-). Catalysed by assimilatory nitrate reductase electron transfer subunit: RGF97_23500; assimilatory nitrate reductase catalytic subunit: RGF97_19520.
2) Nitrite <=> Ammonia. Ammonia + 3 NAD+ + 2 H2O <=> Nitrite + 3 NADH + 3 H+ (R00787, EC 1.7.1.15). Catalysed by nitrite reductase (NADH) large subunit: nirB (RGF97_23495); nitrite reductase (NADH) small subunit: nirD (RGF97_23490).

Further reactions
* 3-Hydroxypropionyl-CoA <=> Propenoyl-CoA. 3-Hydroxypropionyl-CoA <=> Propenoyl-CoA + H2O (R03045, EC 4.2.1.17). Catalysed by enoyl-CoA hydratase: RGF97_08985; 3-hydroxyacyl-CoA dehydrogenase / enoyl-CoA hydratase / 3-hydroxybutyryl-CoA epimerase: RGF97_03795.
* Propanoyl-CoA <=> (S)-Methylmalonyl-CoA. ATP + Propanoyl-CoA + HCO3- <=> ADP + Orthophosphate + (S)-Methylmalonyl-CoA (R01859, EC 6.4.1.3). Catalysed by propionyl-CoA/long-chain acyl-CoA carboxylase carboxyl transferase subunit: RGF97_11580; acyl-CoA carboxylase epsilon subunit: RGF97_11585.
* (S)-Methylmalonyl-CoA <=> (R)-Methylmalonyl-CoA. (R)-Methylmalonyl-CoA <=> (S)-Methylmalonyl-CoA (R02765, EC 5.1.99.1). Catalysed by methylmalonyl-CoA/ethylmalonyl-CoA epimerase: mce (RGF97_09265).
* (R)-Methylmalonyl-CoA <=> Succinyl-CoA (R00833, EC 5.4.99.2). Catalysed by methylmalonyl-CoA mutase: RGF97_04990; methylmalonyl-CoA mutase, N-terminal domain: RGF97_11825.
* (2S)-Ethylmalonyl-CoA <=> (2R)-Ethylmalonyl-CoA (R09979, EC 5.1.99.1). Catalysed by methylmalonyl-CoA/ethylmalonyl-CoA epimerase: mce.
* (2R)-Ethylmalonyl-CoA <=> (2S)-Methylsuccinyl-CoA (R09292, EC 5.4.99.63). Catalysed by ethylmalonyl-CoA mutase: RGF97_04315.
* Glycine <=> L-Serine. 5,10-Methylenetetrahydrofolate + Glycine + H2O <=> Tetrahydrofolate + L-Serine (R00945, EC 2.1.2.1). Catalysed by glycine hydroxymethyltransferase: glyA (RGF97_08930), glyA (RGF97_09435).
* D-Glycerate <=> 2-Phospho-D-glycerate. D-Glycerate + ATP <=> 2-Phospho-D-glycerate + ADP (R08572, EC 2.7.1.165). Catalysed by glycerate 2-kinase: RGF97_04350.
* trans-Cinnamate <=> cis-3-(3-Carboxyethenyl)-3,5-cyclohexadiene-1,2-diol. trans-Cinnamate + Oxygen + NADH + H+ <=> cis-3-(3-Carboxyethenyl)-3,5-cyclohexadiene-1,2-diol + NAD+ (R06783, EC 1.14.12.19). Catalysed by 3-phenylpropionate/trans-cinnamate dioxygenase ferredoxin reductase component: RGF97_23565, RGF97_25445; 3-phenylpropionate/trans-cinnamate dioxygenase ferredoxin component: RGF97_26570.
* Acetate <=> Acetyl-CoA. ATP + Acetate + CoA <=> AMP + Diphosphate + Acetyl-CoA (R00235, EC 6.2.1.1). Catalysed by acetyl-CoA synthetase: RGF97_04880, RGF97_05140, acsA (RGF97_31560).
* 10-Formyltetrahydrofolate <=> 5,10-Methenyltetrahydrofolate. 5,10-Methenyltetrahydrofolate + H2O <=> 10-Formyltetrahydrofolate + H+ (R01655, EC 3.5.4.9). Catalysed by methylenetetrahydrofolate dehydrogenase (NADP+) / methenyltetrahydrofolate cyclohydrolase: RGF97_00790, RGF97_12035.
* 5,10-Methenyltetrahydrofolate <=> 5,10-Methylenetetrahydrofolate. 5,10-Methylenetetrahydrofolate + NADP+ <=> 5,10-Methenyltetrahydrofolate + NADPH (R01220, EC 1.5.1.5). Catalysed by methylenetetrahydrofolate dehydrogenase (NADP+) / methenyltetrahydrofolate cyclohydrolase: RGF97_00790, RGF97_12035.
* 5,10-Methylenetetrahydrofolate <=> 5-Methyltetrahydrofolate. 5-Methyltetrahydrofolate + NAD+ <=> 5,10-Methylenetetrahydrofolate + NADH + H+ (R07168, EC 1.5.1.54). Catalysed by methylenetetrahydrofolate reductase (NADH): metF (RGF97_06445), metF (RGF97_25460).
* Cadaverine <=> 5-Aminopentanal. Cadaverine + 2-Oxoglutarate <=> 5-Aminopentanal + L-Glutamate (R12214, EC 2.6.1.82). Catalysed by putrescine aminotransferase: RGF97_04085.
* 5-Amino-6-(1-D-ribitylamino)uracil <=> 5-Amino-5-(4-hydroxybenzyl)-6-(D-ribitylimino)-5,6-dihydrouracil. 5-Amino-6-(1-D-ribitylamino)uracil + L-Tyrosine + S-Adenosyl-L-methionine <=> 5-Amino-5-(4-hydroxybenzyl)-6-(D-ribitylimino)-5,6-dihydrouracil + Iminoglycine + L-Methionine + 5'-Deoxyadenosine (R12161, EC 2.5.1.147). Catalysed by FO synthase: RGF97_19325.
* 5-Amino-5-(4-hydroxybenzyl)-6-(D-ribitylimino)-5,6-dihydrouracil <=> 7,8-Didemethyl-8-hydroxy-5-deazariboflavin. 5-Amino-5-(4-hydroxybenzyl)-6-(D-ribitylimino)-5,6-dihydrouracil + S-Adenosyl-L-methionine <=> 7,8-Didemethyl-8-hydroxy-5-deazariboflavin + Ammonia + L-Methionine + 5'-Deoxyadenosine (R12162, EC 4.3.1.32). Catalysed by FO synthase: RGF97_19325.
* Coenzyme F420-0 <=> Coenzyme F420-1. Coenzyme F420-0 + GTP + L-Glutamate <=> Coenzyme F420-1 + GDP + Orthophosphate (R09399, EC 6.3.2.31). Catalysed by dehydro coenzyme F420 reductase / coenzyme F420-0:L-glutamate ligase / coenzyme F420-1:gamma-L-glutamate ligase: RGF97_20420.
* Coenzyme F420-1 <=> Coenzyme F420. Coenzyme F420-1 + GTP + L-Glutamate <=> Coenzyme F420 + GDP + Orthophosphate (R09400, EC 6.3.2.34). Catalysed by dehydro coenzyme F420 reductase / coenzyme F420-0:L-glutamate ligase / coenzyme F420-1:gamma-L-glutamate ligase: RGF97_20420.
* Maleic acid <=> Fumarate (R01087, EC 5.2.1.1). Catalysed by maleate isomerase: RGF97_13725.
* (2R)-O-Phospho-3-sulfolactate <=> (2R)-3-Sulfolactate. (2R)-O-Phospho-3-sulfolactate + H2O <=> (2R)-3-Sulfolactate + Orthophosphate (R05789, EC 3.1.3.71). Catalysed by 2-phosphosulfolactate phosphatase: RGF97_00400, RGF97_00405, RGF97_32905.
* (2R)-3-Sulfolactate <=> 3-Sulfopyruvate. (2R)-3-Sulfolactate + NAD+ <=> 3-Sulfopyruvate + NADH + H+ (R07136, EC 1.1.1.37). Catalysed by malate dehydrogenase: RGF97_12025.
* 2-Dehydro-3-deoxy-D-gluconate <=> 2-Dehydro-3-deoxy-6-phospho-D-gluconate. ATP + 2-Dehydro-3-deoxy-D-gluconate <=> ADP + 2-Dehydro-3-deoxy-6-phospho-D-gluconate (R01541, EC 2.7.1.45). Catalysed by 2-dehydro-3-deoxygluconokinase: RGF97_11215.
* 3-Oxopropanoate <=> Acetyl-CoA. 3-Oxopropanoate + CoA + NAD+ <=> Acetyl-CoA + CO2 + NADH + H+ (R00705, EC 1.2.1.18, 1.2.1.27). Catalysed by malonate-semialdehyde dehydrogenase (acetylating) / methylmalonate-semialdehyde dehydrogenase: mmsA (RGF97_21860).
* 3-Oxopropanoate <=> Acetyl-CoA. 3-Oxopropanoate + CoA + NADP+ <=> Acetyl-CoA + CO2 + NADPH + H+ (R00706, EC 1.2.1.18). Catalysed by malonate-semialdehyde dehydrogenase (acetylating) / methylmalonate-semialdehyde dehydrogenase: mmsA.
* D-Fructose 6-phosphate <=> D-Fructose 1,6-bisphosphate. ATP + D-Fructose 6-phosphate <=> ADP + D-Fructose 1,6-bisphosphate (R00756, EC 2.7.1.11). Catalysed by ATP-dependent phosphofructokinase / diphosphate-dependent phosphofructokinase: RGF97_09100, RGF97_29825.
* (Z)-But-2-ene-1,2,3-tricarboxylate <=> (2S,3R)-3-Hydroxybutane-1,2,3-tricarboxylate. (2S,3R)-3-Hydroxybutane-1,2,3-tricarboxylate <=> (Z)-But-2-ene-1,2,3-tricarboxylate + H2O (R04425, EC 4.2.1.99). Catalysed by aconitate hydratase A / 2-methylisocitrate dehydratase: acnA.
* Acetaldehyde <=> Acetate. Acetaldehyde + NAD+ + H2O <=> Acetate + NADH + H+ (R00710, EC 1.2.1.3). Catalysed by aldehyde dehydrogenase (NAD+): RGF97_11675, RGF97_18305, RGF97_24125, RGF97_27490.
* Fumarate + Acetoacetate <=> 4-Fumarylacetoacetate. Acetoacetate + Fumarate <=> 4-Fumarylacetoacetate + H2O (R01364, EC 3.7.1.2). Catalysed by fumarylacetoacetase: fahA (RGF97_13120).
* Pyruvate <=> Phosphoenolpyruvate. ATP + Pyruvate <=> ADP + Phosphoenolpyruvate (R00200, EC 2.7.1.40). Catalysed by pyruvate kinase: pyk (RGF97_09115), pyk (RGF97_26090).
* Dehydro coenzyme F420-0 <=> Coenzyme F420-0. Coenzyme F420-0 + FMN <=> Dehydro coenzyme F420-0 + Reduced FMN (R12720, EC 1.3.8.17). Catalysed by dehydro coenzyme F420 reductase / coenzyme F420-0:L-glutamate ligase / coenzyme F420-1:gamma-L-glutamate ligase: RGF97_20420.
* Pyruvate <=> Acetyl-CoA. Pyruvate + CoA + NAD+ <=> Acetyl-CoA + CO2 + NADH + H+ (R00209, EC 1.2.1.104). Catalysed by pyruvate dehydrogenase E1 component subunit alpha: pdhA (RGF97_31555); pyruvate dehydrogenase E1 component subunit beta: RGF97_31550; pyruvate dehydrogenase E1 component: aceE (RGF97_23925); dihydrolipoyl dehydrogenase: lpdA (RGF97_15920), lpdA (RGF97_25060); pyruvate dehydrogenase E2 component (dihydrolipoyllysine-residue acetyltransferase): RGF97_31545.
* Pyruvate <=> Acetyl-CoA. Acetyl-CoA + Formate <=> CoA + Pyruvate (R00212, EC 2.3.1.54). Catalysed by formate C-acetyltransferase: pflB (RGF97_19505).
* Succinate semialdehyde <=> Succinate. Succinate semialdehyde + NAD+ + H2O <=> Succinate + NADH + H+ (R00713, EC 1.2.1.16). Catalysed by succinate-semialdehyde dehydrogenase / glutarate-semialdehyde dehydrogenase: RGF97_06775, RGF97_12195, RGF97_31420.
* Succinate semialdehyde <=> Succinate. Succinate semialdehyde + NADP+ + H2O <=> Succinate + NADPH + H+ (R00714, EC 1.2.1.16, 1.2.1.79). Catalysed by succinate-semialdehyde dehydrogenase / glutarate-semialdehyde dehydrogenase: RGF97_06775, RGF97_12195, RGF97_31420.
* (S)-3-Hydroxybutanoyl-CoA <=> Acetoacetyl-CoA. (S)-3-Hydroxybutanoyl-CoA + NADP+ <=> Acetoacetyl-CoA + NADPH + H+ (R01976, EC 1.1.1.157). Catalysed by 3-hydroxybutyryl-CoA dehydrogenase: RGF97_04300, RGF97_09330, RGF97_16555, RGF97_28095.
* Oxaloacetate <=> Phosphoenolpyruvate. GTP + Oxaloacetate <=> GDP + Phosphoenolpyruvate + CO2 (R00431, EC 4.1.1.32). Catalysed by phosphoenolpyruvate carboxykinase (GTP): RGF97_11250.

The pathway described above: Microbial metabolism in diverse environments - Streptomyces roseicoloratus
KEGG pathway sroc01120
Class: Pathway map
